Cardiolipin Biosynthesis CL(13:0/13:0/i-13:0/i-16:0) (SMP0665842)

Organism: Rattus norvegicus
Category: Metabolite Pathway / Metabolic
Propagated by homology from SMP0225341

Description
Cardiolipin (CL) is an important component of the inner mitochondrial membrane where it constitutes about 20% of the total lipid composition. It is essential for the optimal function of numerous enzymes that are involved in mitochondrial energy metabolism (Wikipedia). Cardiolipin biosynthesis occurs mainly in the mitochondria, but there also exists an alternative synthesis route for CDP-diacylglycerol that takes place in the endoplasmic reticulum. This second route may supplement this pathway. All membrane-localized enzymes are coloured dark green in the image. First, dihydroxyacetone phosphate (or glycerone phosphate) from glycolysis is used by the cytosolic enzyme glycerol-3-phosphate dehydrogenase [NAD(+)] to synthesize sn-glycerol 3-phosphate. Second, the mitochondrial outer membrane enzyme glycerol-3-phosphate acyltransferase esterifies an acyl-group to the sn-1 position of sn-glycerol 3-phosphate to form 1-acyl-sn-glycerol 3-phosphate (lysophosphatidic acid or LPA). Third, the enzyme 1-acyl-sn-glycerol-3-phosphate acyltransferase converts LPA into phosphatidic acid (PA or 1,2-diacyl-sn-glycerol 3-phosphate) by esterifying an acyl-group to the sn-2 position of the glycerol backbone. PA is then transferred to the inner mitochondrial membrane to continue cardiolipin synthesis. Fourth, magnesium-dependent phosphatidate cytidylyltransferase catalyzes the conversion of PA into CDP-diacylglycerol. Fifth, CDP-diacylglycerol--glycerol-3-phosphate 3-phosphatidyltransferase synthesizes phosphatidylglycerophosphate (PGP). Sixth, phosphatidylglycerophosphatase and protein-tyrosine phosphatase dephosphorylates PGP to form phosphatidylglycerol (PG). Last, cardiolipin synthase catalyzes the synthesis of cardiolipin by transferring a phosphatidyl group from a second CDP-diacylglycerol to PG. It requires a divalent metal cation cofactor.

References
PMID 15057822, PMID 22673903, PMID 15489334, PMID 15632090